Carbon metabolism - Thalassospira marina
KEGG pathway thac01200
Organism: Thalassospira marina (Prokaryotes > Bacteria > Alphaproteobacteria > Thalassospira)
The steps and any description are KEGG's general ones. This genome's genes are matched to them by orthology.
Class: Pathway map

Pentose phosphate pathway (Pentose phosphate cycle) (module M00004, complete in this genome):
1) beta-D-Glucose 6-phosphate => D-Glucono-1,5-lactone 6-phosphate. beta-D-Glucose 6-phosphate + NADP+ <=> D-Glucono-1,5-lactone 6-phosphate + NADPH + H+ (R02736, EC 1.1.1.363, 1.1.1.49). Catalysed by glucose-6-phosphate 1-dehydrogenase: zwf (CSC3H3_05585). Alternatively: beta-D-Glucose 6-phosphate + NAD+ <=> D-Glucono-1,5-lactone 6-phosphate + NADH + H+ (R10907, EC 1.1.1.363). Catalysed by glucose-6-phosphate 1-dehydrogenase: zwf.
2) D-Glucono-1,5-lactone 6-phosphate => 6-Phospho-D-gluconate. D-Glucono-1,5-lactone 6-phosphate + H2O <=> 6-Phospho-D-gluconate (R02035, EC 3.1.1.31). Catalysed by 6-phosphogluconolactonase: pgl (CSC3H3_05590).
3) 6-Phospho-D-gluconate => D-Ribulose 5-phosphate. 6-Phospho-D-gluconate + NADP+ <=> D-Ribulose 5-phosphate + CO2 + NADPH + H+ (R01528, EC 1.1.1.44). Catalysed by 6-phosphogluconate dehydrogenase: CSC3H3_23185. Alternatively: 6-Phospho-D-gluconate + NAD+ <=> D-Ribulose 5-phosphate + CO2 + NADH + H+ (R10221, EC 1.1.1.343). Catalysed by 6-phosphogluconate dehydrogenase: CSC3H3_23185.
4) D-Ribulose 5-phosphate <=> D-Xylulose 5-phosphate (R01529, EC 5.1.3.1). Catalysed by ribulose-phosphate 3-epimerase: CSC3H3_18375.
5) From the product of step 3: D-Ribulose 5-phosphate <=> D-Ribose 5-phosphate. D-Ribose 5-phosphate <=> D-Ribulose 5-phosphate (R01056, EC 5.3.1.6). Catalysed by ribose 5-phosphate isomerase B: rpiB (CSC3H3_09755).
6) D-Ribose 5-phosphate + D-Xylulose 5-phosphate <=> Sedoheptulose 7-phosphate + D-Glyceraldehyde 3-phosphate. Sedoheptulose 7-phosphate + D-Glyceraldehyde 3-phosphate <=> D-Ribose 5-phosphate + D-Xylulose 5-phosphate (R01641, EC 2.2.1.1). Catalysed by transketolase: tkt (CSC3H3_06840), tkt (CSC3H3_22330).
7) Sedoheptulose 7-phosphate + D-Glyceraldehyde 3-phosphate <=> D-Erythrose 4-phosphate + D-Fructose 6-phosphate (R08575, EC 2.2.1.2). Catalysed by transaldolase: fsa (CSC3H3_01730).
8) D-Erythrose 4-phosphate + D-Xylulose 5-phosphate <=> D-Fructose 6-phosphate + D-Glyceraldehyde 3-phosphate. D-Fructose 6-phosphate + D-Glyceraldehyde 3-phosphate <=> D-Erythrose 4-phosphate + D-Xylulose 5-phosphate (R01067, EC 2.2.1.1). Catalysed by transketolase: tkt.
9) D-Fructose 6-phosphate <=> alpha-D-Glucose 6-phosphate. alpha-D-Glucose 6-phosphate <=> D-Fructose 6-phosphate (R13199, EC 5.3.1.9). Catalysed by glucose-6-phosphate isomerase: CSC3H3_10505.
10) alpha-D-Glucose 6-phosphate <=> beta-D-Glucose 6-phosphate (R02739, EC 5.3.1.9). Catalysed by glucose-6-phosphate isomerase: CSC3H3_10505.

Glycolysis (Embden-Meyerhof pathway), glucose => pyruvate (module M00001, complete in this genome):
1) alpha-D-Glucose => alpha-D-Glucose 6-phosphate. ATP + alpha-D-Glucose <=> ADP + alpha-D-Glucose 6-phosphate (R01786, EC 2.7.1.2). Catalysed by glucokinase: glk (CSC3H3_05600).
2) alpha-D-Glucose 6-phosphate <=> D-Fructose 6-phosphate. Reaction R13199 (CSC3H3_10505), as in step 9 of module M00004.
3) D-Fructose 6-phosphate => D-Fructose 1,6-bisphosphate. ATP + D-Fructose 6-phosphate <=> ADP + D-Fructose 1,6-bisphosphate (R00756, EC 2.7.1.11). Catalysed by ATP-dependent phosphofructokinase / diphosphate-dependent phosphofructokinase: CSC3H3_12995.
4) D-Fructose 1,6-bisphosphate <=> Glycerone phosphate + D-Glyceraldehyde 3-phosphate (R01068, EC 4.1.2.13). Catalysed by fructose-bisphosphate aldolase, class II: CSC3H3_09265, CSC3H3_22350.
5) Glycerone phosphate <=> D-Glyceraldehyde 3-phosphate. D-Glyceraldehyde 3-phosphate <=> Glycerone phosphate (R01015, EC 5.3.1.1). Catalysed by triosephosphate isomerase (TIM): CSC3H3_10080.
6) D-Glyceraldehyde 3-phosphate <=> 3-Phospho-D-glyceroyl phosphate. D-Glyceraldehyde 3-phosphate + Orthophosphate + NAD+ <=> 3-Phospho-D-glyceroyl phosphate + NADH + H+ (R01061, EC 1.2.1.12). Catalysed by glyceraldehyde 3-phosphate dehydrogenase (phosphorylating): gap (CSC3H3_06835).
7) 3-Phospho-D-glyceroyl phosphate <=> 3-Phospho-D-glycerate. ATP + 3-Phospho-D-glycerate <=> ADP + 3-Phospho-D-glyceroyl phosphate (R01512, EC 2.7.2.3). Catalysed by phosphoglycerate kinase: pgk (CSC3H3_02170).
8) 3-Phospho-D-glycerate <=> 2-Phospho-D-glycerate. 2-Phospho-D-glycerate <=> 3-Phospho-D-glycerate (R01518, EC 5.4.2.11, 5.4.2.12). Catalysed by 2,3-bisphosphoglycerate-independent phosphoglycerate mutase: CSC3H3_02250; 2,3-bisphosphoglycerate-dependent phosphoglycerate mutase: CSC3H3_24130.
9) 2-Phospho-D-glycerate <=> Phosphoenolpyruvate. 2-Phospho-D-glycerate <=> Phosphoenolpyruvate + H2O (R00658, EC 4.2.1.11). Catalysed by enolase 1/2/3: CSC3H3_10060.
10) Phosphoenolpyruvate => Pyruvate. ATP + Pyruvate <=> ADP + Phosphoenolpyruvate (R00200, EC 2.7.1.40). Catalysed by pyruvate kinase: pyk (CSC3H3_07460).

Citrate cycle (TCA cycle, Krebs cycle) (module M00009, complete in this genome):
1) Acetyl-CoA + Oxaloacetate <=> Citrate. Citrate + CoA <=> Acetyl-CoA + H2O + Oxaloacetate (R00351, EC 2.3.3.1). Catalysed by citrate synthase: gltA (CSC3H3_10135), CSC3H3_15615.
2) Citrate => Isocitrate. Citrate <=> cis-Aconitate + H2O (R01325, EC 4.2.1.3). Catalysed by aconitate hydratase A / 2-methylisocitrate dehydratase: acnA (CSC3H3_16310). Then: Isocitrate <=> cis-Aconitate + H2O (R01900, EC 4.2.1.3). Catalysed by aconitate hydratase A / 2-methylisocitrate dehydratase: acnA. Alternatively: Citrate <=> Isocitrate (R01324, EC 4.2.1.3). Catalysed by aconitate hydratase A / 2-methylisocitrate dehydratase: acnA.
3) Isocitrate => 2-Oxoglutarate. Isocitrate + NADP+ <=> Oxalosuccinate + NADPH + H+ (R01899, EC 1.1.1.42). Catalysed by isocitrate dehydrogenase: CSC3H3_13565. Then: Oxalosuccinate <=> 2-Oxoglutarate + CO2 (R00268, EC 1.1.1.42). Catalysed by isocitrate dehydrogenase: CSC3H3_13565. Alternatively: Isocitrate + NADP+ <=> 2-Oxoglutarate + CO2 + NADPH + H+ (R00267, EC 1.1.1.42). Catalysed by isocitrate dehydrogenase: CSC3H3_13565.
4) 2-Oxoglutarate + Enzyme N6-(lipoyl)lysine => [Dihydrolipoyllysine-residue succinyltransferase] S-succinyldihydrolipoyllysine. 2-Oxoglutarate + Thiamin diphosphate <=> 3-Carboxy-1-hydroxypropyl-ThPP + CO2 (R00621, EC 1.2.4.2). Catalysed by 2-oxoglutarate dehydrogenase E1 component: sucA (CSC3H3_01625). Then: 3-Carboxy-1-hydroxypropyl-ThPP + Enzyme N6-(lipoyl)lysine <=> [Dihydrolipoyllysine-residue succinyltransferase] S-succinyldihydrolipoyllysine + Thiamin diphosphate (R03316, EC 1.2.4.2). Catalysed by 2-oxoglutarate dehydrogenase E1 component: sucA. Alternatively: 2-Oxoglutarate + Enzyme N6-(lipoyl)lysine <=> [Dihydrolipoyllysine-residue succinyltransferase] S-succinyldihydrolipoyllysine + CO2 (R01700, EC 1.2.4.2). Catalysed by 2-oxoglutarate dehydrogenase E1 component: sucA.
5) [Dihydrolipoyllysine-residue succinyltransferase] S-succinyldihydrolipoyllysine => Succinyl-CoA + Enzyme N6-(dihydrolipoyl)lysine. Succinyl-CoA + Enzyme N6-(dihydrolipoyl)lysine <=> CoA + [Dihydrolipoyllysine-residue succinyltransferase] S-succinyldihydrolipoyllysine (R02570, EC 2.3.1.61). Catalysed by 2-oxoglutarate dehydrogenase E2 component (dihydrolipoamide succinyltransferase): CSC3H3_01620.
6) Enzyme N6-(dihydrolipoyl)lysine => Enzyme N6-(lipoyl)lysine. Enzyme N6-(dihydrolipoyl)lysine + NAD+ <=> Enzyme N6-(lipoyl)lysine + NADH + H+ (R07618, EC 1.8.1.4). Catalysed by dihydrolipoyl dehydrogenase: CSC3H3_01615, lpdA (CSC3H3_10035).
7) Succinyl-CoA <=> Succinate. ATP + Succinate + CoA <=> ADP + Orthophosphate + Succinyl-CoA (R00405, EC 6.2.1.5). Catalysed by succinyl-CoA synthetase alpha subunit: CSC3H3_01630; succinyl-CoA synthetase beta subunit: CSC3H3_01635. Alternatively: Succinyl-CoA + Acetate <=> Acetyl-CoA + Succinate (R10343, EC 2.8.3.18). Catalysed by succinyl-CoA:acetate CoA-transferase: CSC3H3_06490.
8) Succinate <=> Fumarate. Quinone + Succinate <=> Hydroquinone + Fumarate (R02164, EC 1.3.5.1). Catalysed by succinate dehydrogenase flavoprotein subunit: CSC3H3_17615; succinate dehydrogenase iron-sulfur subunit: CSC3H3_17610; succinate dehydrogenase cytochrome b subunit: sdhC (CSC3H3_17625); succinate dehydrogenase membrane anchor subunit: sdhD (CSC3H3_17620).
9) Fumarate <=> (S)-Malate. (S)-Malate <=> Fumarate + H2O (R01082, EC 4.2.1.2). Catalysed by fumarate hydratase, class I: CSC3H3_05145; fumarate hydratase, class II: fumC (CSC3H3_03595), fumC (CSC3H3_22740).
10) (S)-Malate <=> Oxaloacetate. (S)-Malate + NAD+ <=> Oxaloacetate + NADH + H+ (R00342, EC 1.1.1.37). Catalysed by malate dehydrogenase: mdh (CSC3H3_01640).

Entner-Doudoroff pathway, glucose-6P => glyceraldehyde-3P + pyruvate (module M00008, complete in this genome):
1) beta-D-Glucose 6-phosphate => D-Glucono-1,5-lactone 6-phosphate. Reaction R02736 (zwf), as in step 1 of module M00004.
2) D-Glucono-1,5-lactone 6-phosphate => 6-Phospho-D-gluconate. Reaction R02035 (pgl), as in step 2 of module M00004.
3) 6-Phospho-D-gluconate => 2-Dehydro-3-deoxy-6-phospho-D-gluconate. 6-Phospho-D-gluconate <=> 2-Dehydro-3-deoxy-6-phospho-D-gluconate + H2O (R02036, EC 4.2.1.12). Catalysed by phosphogluconate dehydratase: CSC3H3_05595.
4) 2-Dehydro-3-deoxy-6-phospho-D-gluconate <=> D-Glyceraldehyde 3-phosphate + Pyruvate (R05605, EC 4.1.2.14). Catalysed by 2-dehydro-3-deoxyphosphogluconate aldolase / (4S)-4-hydroxy-2-oxoglutarate aldolase: CSC3H3_05605.

Glycine cleavage system (module M00621, complete in this genome):
1) Glycine + Lipoylprotein <=> [Protein]-S8-aminomethyldihydrolipoyllysine + CO2 (R03425, EC 1.4.4.2). Catalysed by glycine cleavage system P protein (glycine dehydrogenase) subunit 1: CSC3H3_16635; glycine cleavage system P protein (glycine dehydrogenase) subunit 2: CSC3H3_16630.
2) [Protein]-S8-aminomethyldihydrolipoyllysine + Tetrahydrofolate <=> Dihydrolipoylprotein + 5,10-Methylenetetrahydrofolate + Ammonia (R04125, EC 2.1.2.10). Catalysed by glycine cleavage system T protein (aminomethyltransferase): gcvT (CSC3H3_16645).
3) Dihydrolipoylprotein => Lipoylprotein. Dihydrolipoylprotein + NAD+ <=> Lipoylprotein + NADH + H+ (R03815, EC 1.8.1.4). Catalysed by dihydrolipoyl dehydrogenase: CSC3H3_01615, lpdA.
4) From the substrate of step 2: Glycine + Tetrahydrofolate => Ammonia + 5,10-Methylenetetrahydrofolate. Glycine + Tetrahydrofolate + NAD+ <=> 5,10-Methylenetetrahydrofolate + Ammonia + CO2 + NADH + H+ (R01221, EC 1.4.1.27). Catalysed by glycine cleavage system P protein (glycine dehydrogenase) subunit 1: CSC3H3_16635; glycine cleavage system P protein (glycine dehydrogenase) subunit 2: CSC3H3_16630; dihydrolipoyl dehydrogenase: CSC3H3_01615, lpdA; glycine cleavage system T protein (aminomethyltransferase): gcvT; glycine cleavage system H protein: gcvH (CSC3H3_16640).

Serine biosynthesis, glycerate-3P => serine (module M00020, complete in this genome):
1) 3-Phospho-D-glycerate => 3-Phosphonooxypyruvate. 3-Phospho-D-glycerate + NAD+ <=> 3-Phosphonooxypyruvate + NADH + H+ (R01513, EC 1.1.1.95). Catalysed by D-3-phosphoglycerate dehydrogenase / 2-oxoglutarate reductase: CSC3H3_11555.
2) 3-Phosphonooxypyruvate => O-Phospho-L-serine. O-Phospho-L-serine + 2-Oxoglutarate <=> 3-Phosphonooxypyruvate + L-Glutamate (R04173, EC 2.6.1.52). Catalysed by phosphoserine aminotransferase: CSC3H3_08230.
3) O-Phospho-L-serine => L-Serine. O-Phospho-L-serine + H2O <=> L-Serine + Orthophosphate (R00582, EC 3.1.3.3). Catalysed by phosphoserine phosphatase: serB (CSC3H3_13895).

Propanoyl-CoA metabolism, propanoyl-CoA => succinyl-CoA (module M00741, complete in this genome):
1) Propanoyl-CoA => (S)-Methylmalonyl-CoA. ATP + Propanoyl-CoA + HCO3- <=> ADP + Orthophosphate + (S)-Methylmalonyl-CoA (R01859, EC 6.4.1.3). Catalysed by propionyl-CoA carboxylase alpha subunit: CSC3H3_06050; propionyl-CoA carboxylase beta subunit: CSC3H3_06045.
2) (S)-Methylmalonyl-CoA => (R)-Methylmalonyl-CoA. (R)-Methylmalonyl-CoA <=> (S)-Methylmalonyl-CoA (R02765, EC 5.1.99.1). Catalysed by methylmalonyl-CoA/ethylmalonyl-CoA epimerase: mce (CSC3H3_10250).
3) (R)-Methylmalonyl-CoA <=> Succinyl-CoA (R00833, EC 5.4.99.2). Catalysed by methylmalonyl-CoA mutase: CSC3H3_17245, CSC3H3_17250.

Cysteine biosynthesis, serine => cysteine (module M00021, complete in this genome):
1) L-Serine => O-Acetyl-L-serine. L-Serine + Acetyl-CoA <=> O-Acetyl-L-serine + CoA (R00586, EC 2.3.1.30). Catalysed by serine O-acetyltransferase: cysE (CSC3H3_11370).
2) O-Acetyl-L-serine + Hydrogen sulfide => L-Cysteine. O-Acetyl-L-serine + Hydrogen sulfide <=> L-Cysteine + Acetate (R00897, EC 2.5.1.47). Catalysed by cysteine synthase: CSC3H3_08030, CSC3H3_12005, cysK (CSC3H3_19830).

CAM (Crassulacean acid metabolism), light (module M00169, complete in this genome):
1) (S)-Malate <=> Pyruvate + CO2. (S)-Malate + NADP+ <=> Pyruvate + CO2 + NADPH + H+ (R00216, EC 1.1.1.40). Catalysed by malate dehydrogenase (oxaloacetate-decarboxylating)(NADP+): CSC3H3_03060, CSC3H3_19380.
2) Pyruvate => Phosphoenolpyruvate. ATP + Pyruvate + Orthophosphate <=> AMP + Phosphoenolpyruvate + Diphosphate (R00206, EC 2.7.9.1). Catalysed by pyruvate, orthophosphate dikinase: CSC3H3_14110.

Ethylmalonyl pathway (module M00373, partly present):
1) Acetyl-CoA <=> Acetoacetyl-CoA. 2 Acetyl-CoA <=> CoA + Acetoacetyl-CoA (R00238, EC 2.3.1.9). Catalysed by acetyl-CoA C-acetyltransferase: CSC3H3_00950, CSC3H3_17740.
2) Acetoacetyl-CoA <=> (R)-3-Hydroxybutanoyl-CoA. (R)-3-Hydroxybutanoyl-CoA + NADP+ <=> Acetoacetyl-CoA + NADPH + H+ (R01977, EC 1.1.1.36). Catalysed by acetoacetyl-CoA reductase: CSC3H3_00955.
3) (R)-3-Hydroxybutanoyl-CoA <=> Crotonoyl-CoA. (R)-3-Hydroxybutanoyl-CoA <=> Crotonoyl-CoA + H2O (R03027, EC 4.2.1.55). Catalysed by 3-hydroxybutyryl-CoA dehydratase: CSC3H3_15955.
4) Crotonoyl-CoA => (2S)-Ethylmalonyl-CoA. (2S)-Ethylmalonyl-CoA + NADP+ <=> Crotonoyl-CoA + CO2 + NADPH + H+ (R09291, EC 1.3.1.85). Catalysed by crotonyl-CoA carboxylase/reductase: ccrA (CSC3H3_16685).
5) (2S)-Ethylmalonyl-CoA <=> (2R)-Ethylmalonyl-CoA (R09979, EC 5.1.99.1). Catalysed by methylmalonyl-CoA/ethylmalonyl-CoA epimerase: mce.
6) (2R)-Ethylmalonyl-CoA <=> (2S)-Methylsuccinyl-CoA (R09292, EC 5.4.99.63). Catalysed by ethylmalonyl-CoA mutase: CSC3H3_16680.
7) (2S)-Methylsuccinyl-CoA => 2-Methylfumaryl-CoA. (2S)-Methylsuccinyl-CoA + Electron-transferring flavoprotein <=> 2-Methylfumaryl-CoA + Reduced electron-transferring flavoprotein (R09293, EC 1.3.8.12). Catalysed by (2S)-methylsuccinyl-CoA dehydrogenase: CSC3H3_16690.
8) 2-Methylfumaryl-CoA <=> L-erythro-3-Methylmalyl-CoA. L-erythro-3-Methylmalyl-CoA <=> 2-Methylfumaryl-CoA + H2O (R05076, EC 4.2.1.148). Catalysed by 2-methylfumaryl-CoA hydratase: CSC3H3_17630.
9) L-erythro-3-Methylmalyl-CoA <=> Propanoyl-CoA + Glyoxylate. Propanoyl-CoA + Glyoxylate <=> L-erythro-3-Methylmalyl-CoA (R00934, EC 4.1.3.24). Catalysed by malyl-CoA/(S)-citramalyl-CoA lyase: CSC3H3_02980.
10) Glyoxylate <=> L-Malyl-CoA. L-Malyl-CoA <=> Acetyl-CoA + Glyoxylate (R00473, EC 4.1.3.24). Catalysed by malyl-CoA/(S)-citramalyl-CoA lyase: CSC3H3_02980.
11) L-Malyl-CoA => (S)-Malate. Reaction R10612. No gene is listed for this step.
12) From the product of step 9: Propanoyl-CoA => (S)-Methylmalonyl-CoA. Reaction R01859 (CSC3H3_06050, CSC3H3_06045), as in step 1 of module M00741.
13) (S)-Methylmalonyl-CoA => (R)-Methylmalonyl-CoA. Reaction R02765 (mce), as in step 2 of module M00741.
14) (R)-Methylmalonyl-CoA => Succinyl-CoA. Reaction R00833 (CSC3H3_17245, CSC3H3_17250), as in step 3 of module M00741.

Reductive pentose phosphate cycle (Calvin cycle) (module M00165, partly present):
1) CO2 + D-Ribulose 1,5-bisphosphate => 3-Phospho-D-glycerate. Reaction R00024. No gene is listed for this step.
2) 3-Phospho-D-glycerate <=> 3-Phospho-D-glyceroyl phosphate. Reaction R01512 (pgk), as in step 7 of module M00001.
3) 3-Phospho-D-glyceroyl phosphate <=> D-Glyceraldehyde 3-phosphate. Reaction R01061 (gap), as in step 6 of module M00001.
4) D-Glyceraldehyde 3-phosphate <=> Glycerone phosphate. Reaction R01015 (CSC3H3_10080), as in step 5 of module M00001.
5) D-Glyceraldehyde 3-phosphate + Glycerone phosphate <=> D-Fructose 1,6-bisphosphate. Reaction R01068 (CSC3H3_09265, CSC3H3_22350), as in step 4 of module M00001.
6) D-Fructose 1,6-bisphosphate => D-Fructose 6-phosphate. D-Fructose 1,6-bisphosphate + H2O <=> D-Fructose 6-phosphate + Orthophosphate (R00762, EC 3.1.3.11). Catalysed by fructose-1,6-bisphosphatase I: CSC3H3_22345; fructose-1,6-bisphosphatase II / sedoheptulose-1,7-bisphosphatase: glpX (CSC3H3_07670).
7) D-Fructose 6-phosphate + D-Glyceraldehyde 3-phosphate <=> D-Erythrose 4-phosphate + D-Xylulose 5-phosphate. Reaction R01067 (tkt), as in step 8 of module M00004.
8) D-Erythrose 4-phosphate + Glycerone phosphate => Sedoheptulose 1,7-bisphosphate. Sedoheptulose 1,7-bisphosphate <=> Glycerone phosphate + D-Erythrose 4-phosphate (R01829, EC 4.1.2.13). Catalysed by fructose-bisphosphate aldolase, class II: CSC3H3_09265, CSC3H3_22350.
9) From the product of step 7: D-Erythrose 4-phosphate + D-Fructose 6-phosphate <=> Sedoheptulose 7-phosphate + D-Glyceraldehyde 3-phosphate. Reaction R08575 (fsa), as in step 7 of module M00004.
10) From the product of step 8: Sedoheptulose 1,7-bisphosphate => Sedoheptulose 7-phosphate. Sedoheptulose 1,7-bisphosphate + H2O <=> Sedoheptulose 7-phosphate + Orthophosphate (R01845, EC 3.1.3.11, 3.1.3.37). Catalysed by fructose-1,6-bisphosphatase II / sedoheptulose-1,7-bisphosphatase: glpX.
11) Sedoheptulose 7-phosphate + D-Glyceraldehyde 3-phosphate <=> D-Ribose 5-phosphate + D-Xylulose 5-phosphate. Reaction R01641 (tkt), as in step 6 of module M00004.
12) D-Ribose 5-phosphate <=> D-Ribulose 5-phosphate. Reaction R01056 (rpiB), as in step 5 of module M00004.
13) From the product of step 11: D-Xylulose 5-phosphate <=> D-Ribulose 5-phosphate. Reaction R01529 (CSC3H3_18375), as in step 4 of module M00004.
14) D-Ribulose 5-phosphate => D-Ribulose 1,5-bisphosphate. Reaction R01523. No gene is listed for this step.

3-Hydroxypropionate bi-cycle (module M00376, partly present):
1) Acetyl-CoA => Malonyl-CoA. ATP + Acetyl-CoA + HCO3- <=> ADP + Orthophosphate + Malonyl-CoA (R00742, EC 6.4.1.2). Catalysed by acetyl-CoA carboxylase, biotin carboxylase subunit: accC (CSC3H3_11535); acetyl-CoA carboxylase carboxyl transferase subunit alpha: CSC3H3_02950; acetyl-CoA carboxylase carboxyl transferase subunit beta: CSC3H3_19085; acetyl-CoA carboxylase biotin carboxyl carrier protein: accB (CSC3H3_11530).
2) Malonyl-CoA => 3-Oxopropanoate. Reaction R00740. No gene is listed for this step.
3) 3-Oxopropanoate => 3-Hydroxypropanoate. Reaction R09289. No gene is listed for this step.
4) 3-Hydroxypropanoate => 3-Hydroxypropionyl-CoA. Reaction R09286. No gene is listed for this step.
5) 3-Hydroxypropionyl-CoA => Propenoyl-CoA. Reaction R03045. No gene is listed for this step.
6) Propenoyl-CoA => Propanoyl-CoA. Reaction R00919. No gene is listed for this step.
7) Propanoyl-CoA => (S)-Methylmalonyl-CoA. Reaction R01859 (CSC3H3_06050, CSC3H3_06045), as in step 1 of module M00741.
8) (S)-Methylmalonyl-CoA => (R)-Methylmalonyl-CoA. Reaction R02765 (mce), as in step 2 of module M00741.
9) (R)-Methylmalonyl-CoA => Succinyl-CoA. Reaction R00833 (CSC3H3_17245, CSC3H3_17250), as in step 3 of module M00741.
10) Succinyl-CoA <=> Succinate. Reaction R00406. No gene is listed for this step.
11) Succinate <=> Fumarate. Reaction R02164 (CSC3H3_17615, CSC3H3_17610, sdhC, sdhD), as in step 8 of module M00009.
12) Fumarate <=> (S)-Malate. Reaction R01082 (CSC3H3_05145, fumC), as in step 9 of module M00009.
13) (S)-Malate <=> L-Malyl-CoA. Reaction R00406. No gene is listed for this step.
14) L-Malyl-CoA <=> Acetyl-CoA + Glyoxylate. Reaction R00473 (CSC3H3_02980), as in step 10 of module M00373.
15) From the product of step 6: Propanoyl-CoA <=> L-erythro-3-Methylmalyl-CoA. Reaction R00934 (CSC3H3_02980), as in step 9 of module M00373.
16) L-erythro-3-Methylmalyl-CoA <=> 2-Methylfumaryl-CoA. Reaction R05076 (CSC3H3_17630), as in step 8 of module M00373.
17) 2-Methylfumaryl-CoA => 3-Methylfumaryl-CoA. Reaction R09283. No gene is listed for this step.
18) 3-Methylfumaryl-CoA => (3S)-Citramalyl-CoA. Reaction R09282. No gene is listed for this step.
19) (3S)-Citramalyl-CoA <=> Acetyl-CoA + Pyruvate (R00237, EC 4.1.3.25). Catalysed by malyl-CoA/(S)-citramalyl-CoA lyase: CSC3H3_02980.

Formaldehyde assimilation, serine pathway (module M00346, partly present):
1) Glycine => L-Serine. 5,10-Methylenetetrahydrofolate + Glycine + H2O <=> Tetrahydrofolate + L-Serine (R00945, EC 2.1.2.1). Catalysed by glycine hydroxymethyltransferase: glyA (CSC3H3_09750), glyA (CSC3H3_23670).
2) L-Serine => Hydroxypyruvate. Reaction R00588. No gene is listed for this step.
3) Hydroxypyruvate => D-Glycerate. Reaction R01388. No gene is listed for this step.
4) D-Glycerate => 2-Phospho-D-glycerate. D-Glycerate + ATP <=> 2-Phospho-D-glycerate + ADP (R08572, EC 2.7.1.165). Catalysed by glycerate 2-kinase: CSC3H3_02655, CSC3H3_06725.
5) 2-Phospho-D-glycerate <=> Phosphoenolpyruvate. Reaction R00658 (CSC3H3_10060), as in step 9 of module M00001.
6) Phosphoenolpyruvate => Oxaloacetate. Reaction R00345. No gene is listed for this step.
7) Oxaloacetate <=> (S)-Malate. Reaction R00342 (mdh), as in step 10 of module M00009.
8) (S)-Malate => L-Malyl-CoA. Reaction R01256. No gene is listed for this step.
9) L-Malyl-CoA <=> Glyoxylate. Reaction R00473 (CSC3H3_02980), as in step 10 of module M00373.
10) Glyoxylate => Glycine. Reaction R00588. No gene is listed for this step.

Methylcitrate cycle (module M00982, partly present):
1) Oxaloacetate + Propanoyl-CoA <=> 2-Methylcitrate. Reaction R00931. No gene is listed for this step.
2) 2-Methylcitrate => 2-Methyl-trans-aconitate. Reaction R11263. No gene is listed for this step.
3) 2-Methyl-trans-aconitate <=> (Z)-But-2-ene-1,2,3-tricarboxylate (R11264, EC 5.3.3.-). Catalysed by 2-methylaconitate isomerase: CSC3H3_17725.
4) (Z)-But-2-ene-1,2,3-tricarboxylate <=> (2S,3R)-3-Hydroxybutane-1,2,3-tricarboxylate. (2S,3R)-3-Hydroxybutane-1,2,3-tricarboxylate <=> (Z)-But-2-ene-1,2,3-tricarboxylate + H2O (R04425, EC 4.2.1.99). Catalysed by aconitate hydratase A / 2-methylisocitrate dehydratase: acnA.
5) (2S,3R)-3-Hydroxybutane-1,2,3-tricarboxylate <=> Succinate. Reaction R00409. No gene is listed for this step.
6) Succinate <=> Fumarate. Reaction R02164 (CSC3H3_17615, CSC3H3_17610, sdhC, sdhD), as in step 8 of module M00009.
7) Fumarate <=> (S)-Malate. Reaction R01082 (CSC3H3_05145, fumC), as in step 9 of module M00009.
8) (S)-Malate <=> Oxaloacetate. Reaction R00342 (mdh), as in step 10 of module M00009.

Further reactions:
Crotonoyl-CoA <=> (S)-3-Hydroxybutanoyl-CoA. (S)-3-Hydroxybutanoyl-CoA <=> Crotonoyl-CoA + H2O (R03026, EC 4.2.1.150). Catalysed by short-chain-enoyl-CoA hydratase: CSC3H3_06620.
(S)-3-Hydroxybutanoyl-CoA <=> Acetoacetyl-CoA. (S)-3-Hydroxybutanoyl-CoA + NAD+ <=> Acetoacetyl-CoA + NADH + H+ (R01975, EC 1.1.1.35). Catalysed by 3-hydroxyacyl-CoA dehydrogenase: CSC3H3_18535, CSC3H3_21270.
Pyruvate => Oxaloacetate. ATP + Pyruvate + HCO3- <=> ADP + Orthophosphate + Oxaloacetate (R00344, EC 6.4.1.1). Catalysed by pyruvate carboxylase: CSC3H3_17000.
Acetate => Acetyl-CoA. ATP + Acetate + CoA <=> AMP + Diphosphate + Acetyl-CoA (R00235, EC 6.2.1.1). Catalysed by acetyl-CoA synthetase: acs (CSC3H3_00245), CSC3H3_18030.
10-Formyltetrahydrofolate => 5,10-Methenyltetrahydrofolate. 5,10-Methenyltetrahydrofolate + H2O <=> 10-Formyltetrahydrofolate + H+ (R01655, EC 3.5.4.9). Catalysed by methylenetetrahydrofolate dehydrogenase (NADP+) / methenyltetrahydrofolate cyclohydrolase: CSC3H3_01940, CSC3H3_22990.
5,10-Methenyltetrahydrofolate => 5,10-Methylenetetrahydrofolate. 5,10-Methylenetetrahydrofolate + NADP+ <=> 5,10-Methenyltetrahydrofolate + NADPH (R01220, EC 1.5.1.5). Catalysed by methylenetetrahydrofolate dehydrogenase (NADP+) / methenyltetrahydrofolate cyclohydrolase: CSC3H3_01940, CSC3H3_22990.
5,10-Methylenetetrahydrofolate => 5-Methyltetrahydrofolate. 5-Methyltetrahydrofolate + NAD+ <=> 5,10-Methylenetetrahydrofolate + NADH + H+ (R07168, EC 1.5.1.54). Catalysed by methylenetetrahydrofolate reductase (NADH): CSC3H3_14815.
Propanoyl-CoA => Propenoyl-CoA. Electron-transferring flavoprotein + Propanoyl-CoA <=> Reduced electron-transferring flavoprotein + Propenoyl-CoA (R04432, EC 1.3.8.1). Catalysed by butyryl-CoA dehydrogenase: CSC3H3_17730.
3-Oxopropanoate => Acetyl-CoA. 3-Oxopropanoate + CoA + NAD+ <=> Acetyl-CoA + CO2 + NADH + H+ (R00705, EC 1.2.1.18, 1.2.1.27). Catalysed by malonate-semialdehyde dehydrogenase (acetylating) / methylmalonate-semialdehyde dehydrogenase: mmsA (CSC3H3_21655), mmsA (CSC3H3_22295).
3-Oxopropanoate => Acetyl-CoA. 3-Oxopropanoate + CoA + NADP+ <=> Acetyl-CoA + CO2 + NADPH + H+ (R00706, EC 1.2.1.18). Catalysed by malonate-semialdehyde dehydrogenase (acetylating) / methylmalonate-semialdehyde dehydrogenase: mmsA.
2-Dehydro-3-deoxy-D-gluconate => 2-Dehydro-3-deoxy-6-phospho-D-gluconate. ATP + 2-Dehydro-3-deoxy-D-gluconate <=> ADP + 2-Dehydro-3-deoxy-6-phospho-D-gluconate (R01541, EC 2.7.1.45). Catalysed by 2-dehydro-3-deoxygluconokinase: CSC3H3_10760.
Oxaloacetate => Phosphoenolpyruvate. ATP + Oxaloacetate <=> ADP + Phosphoenolpyruvate + CO2 (R00341, EC 4.1.1.49). Catalysed by phosphoenolpyruvate carboxykinase (ATP): CSC3H3_00635.
D-Ribose 5-phosphate <=> 5-Phospho-alpha-D-ribose 1-diphosphate. ATP + D-Ribose 5-phosphate <=> AMP + 5-Phospho-alpha-D-ribose 1-diphosphate (R01049, EC 2.7.6.1). Catalysed by ribose-phosphate pyrophosphokinase: CSC3H3_15505.
(S)-Malate <=> Acetyl-CoA + Glyoxylate. (S)-Malate + CoA <=> Acetyl-CoA + H2O + Glyoxylate (R00472, EC 2.3.3.9). Catalysed by malate synthase: CSC3H3_01445.
Pyruvate => Acetyl-CoA. Pyruvate + CoA + NAD+ <=> Acetyl-CoA + CO2 + NADH + H+ (R00209, EC 1.2.1.104). Catalysed by pyruvate dehydrogenase E1 component subunit alpha: pdhA (CSC3H3_10050); pyruvate dehydrogenase E1 component subunit beta: CSC3H3_10045; pyruvate dehydrogenase E1 component: CSC3H3_17320; dihydrolipoyl dehydrogenase: CSC3H3_01615, lpdA; pyruvate dehydrogenase E2 component (dihydrolipoyllysine-residue acetyltransferase): CSC3H3_10040.
Butanoyl-CoA => Crotonoyl-CoA. Butanoyl-CoA + FAD <=> FADH2 + Crotonoyl-CoA (R01175, EC 1.3.8.1). Catalysed by butyryl-CoA dehydrogenase: CSC3H3_17730.
(S)-3-Hydroxybutanoyl-CoA <=> Acetoacetyl-CoA. (S)-3-Hydroxybutanoyl-CoA + NADP+ <=> Acetoacetyl-CoA + NADPH + H+ (R01976, EC 1.1.1.157). Catalysed by 3-hydroxybutyryl-CoA dehydrogenase: CSC3H3_16755.
2-Oxoglutarate => Succinyl-CoA. 2-Oxoglutarate + CoA + NAD+ <=> Succinyl-CoA + CO2 + NADH + H+ (R08549, EC 1.2.1.105). Catalysed by 2-oxoglutarate dehydrogenase E1 component: sucA; dihydrolipoyl dehydrogenase: CSC3H3_01615, lpdA; 2-oxoglutarate dehydrogenase E2 component (dihydrolipoamide succinyltransferase): CSC3H3_01620.
alpha-D-Glucose 6-phosphate <=> beta-D-Fructose 6-phosphate (R02740, EC 5.3.1.9). Catalysed by glucose-6-phosphate isomerase: CSC3H3_10505.
L-Serine => Ammonia + Pyruvate. L-Serine <=> Pyruvate + Ammonia (R00220, EC 4.3.1.17, 4.3.1.19). Catalysed by L-serine dehydratase: CSC3H3_02255, CSC3H3_10565; threonine dehydratase: CSC3H3_02855, CSC3H3_07940, CSC3H3_08190, CSC3H3_09860.
Formate => CO2. Formate + NAD+ <=> H+ + CO2 + NADH (R00519, EC 1.17.1.9). Catalysed by formate dehydrogenase major subunit: CSC3H3_01055; formate dehydrogenase iron-sulfur subunit: CSC3H3_01060; formate dehydrogenase subunit delta: CSC3H3_01045; formate dehydrogenase subunit gamma: CSC3H3_01065.
D-Gluconic acid => 6-Phospho-D-gluconate. ATP + D-Gluconic acid <=> ADP + 6-Phospho-D-gluconate (R01737, EC 2.7.1.12). Catalysed by gluconokinase: CSC3H3_03780.
Formaldehyde => Formate. S-Formylglutathione + H2O <=> Formate + Glutathione (R00527, EC 3.1.2.12). Catalysed by S-formylglutathione hydrolase: fghA (CSC3H3_17370).
Formaldehyde => Formate. Formaldehyde + NAD+ + H2O <=> Formate + NADH + H+ (R00604, EC 1.2.1.46). Catalysed by glutathione-independent formaldehyde dehydrogenase: fdhA (CSC3H3_17275).
Formaldehyde => Formate. S-(Hydroxymethyl)glutathione + NAD+ <=> S-Formylglutathione + NADH + H+ (R06983, EC 1.1.1.284). Catalysed by S-(hydroxymethyl)glutathione dehydrogenase / alcohol dehydrogenase: CSC3H3_17365.
D-Glucono-1,5-lactone => D-Gluconic acid. D-Glucono-1,5-lactone + H2O <=> D-Gluconic acid (R01519, EC 3.1.1.17). Catalysed by gluconolactonase: CSC3H3_04570.

Modules complete in this genome:
Serine biosynthesis, glycerate-3P => serine (M00020)
Cysteine biosynthesis, serine => cysteine (M00021)
Citrate cycle, first carbon oxidation, oxaloacetate => 2-oxoglutarate (M00010)
Citrate cycle, second carbon oxidation, 2-oxoglutarate => oxaloacetate (M00011)
Glycolysis, core module involving three-carbon compounds (M00002)
Pentose phosphate pathway (Pentose phosphate cycle) (M00004)
PRPP biosynthesis, ribose-5P => PRPP (M00005)
Pentose phosphate pathway, oxidative phase, glucose-6P => ribulose-5P (M00006)
Glycolysis (Embden-Meyerhof pathway), glucose => pyruvate (M00001)
Pentose phosphate pathway, non-oxidative phase, fructose-6P => ribose-5P (M00007)
Entner-Doudoroff pathway, glucose-6P => glyceraldehyde-3P + pyruvate (M00008)
Citrate cycle (TCA cycle, Krebs cycle) (M00009)
Propanoyl-CoA metabolism, propanoyl-CoA => succinyl-CoA (M00741)
Glycine cleavage system (M00621)
Pyruvate oxidation, pyruvate => acetyl-CoA (M00307)
CAM (Crassulacean acid metabolism), light (M00169)
